Path2Models BMID000000142152: Tyrosine metabolism
Organism: Helicobacter pylori (strain F30)
3 reactions and 1 gene.
The model assigns no subsystems; reactions are grouped by the KEGG pathway of their KEGG reaction, so a group may be only a fragment of its pathway. Arrows are two-way because the pipeline did not curate directions.

- 2-oxoglutarate + L-tyrosine zwitterion <-> 3-(4-hydroxyphenyl)pyruvate + L-glutamate in the intracellular. L-tyrosine:2-oxoglutarate aminotransferase (EC 2.6.1.1, 2.6.1.5, 2.6.1.57, 2.6.1.9), encoded by HPF30_0659. KEGG R00734.
- H(+) + H2O + dioxygen + L-tyrosine zwitterion <-> H(+) + NH4(+) + 3-(4-hydroxyphenyl)pyruvate + hydrogen peroxide in the intracellular. L-Tyrosine:oxygen oxidoreductase (deaminating) (EC 1.4.3.2), encoded by HPF30_0659. KEGG R00729.
- pyruvate + L-tyrosine zwitterion <-> 3-(4-hydroxyphenyl)pyruvate + L-alanine zwitterion in the intracellular. L-tyrosine:pyruvate aminotransferase (EC 2.6.1.58), encoded by HPF30_0659. KEGG R09254.